One subsystem of KBase model GCF_000196355.1, a genome-scale metabolic model of Nitrosospira multiformis ATCC 25196: 4 reactions and 4 genes.
The model file names no subsystems; reactions are grouped by the subsystem or pathway that their identifiers have in BiGG, VMH, KEGG or MetaCyc, so a group may be only a fragment of its pathway.

- H2O + ATP + Pyruvate → Phosphate + AMP + Phosphoenolpyruvate + 3 H+ in the cytosol. ATP:pyruvate,water phosphotransferase (EC 2.7.9.2), encoded by NMUL_RS05255.
- Phosphate + Oxaloacetate + H+ ⇌ H2O + CO2 + Phosphoenolpyruvate in the cytosol. phosphate:oxaloacetate carboxy-lyase (adding phosphate;phosphoenolpyruvate-forming) (EC 4.1.1.31), encoded by NMUL_RS14020.
- H2O + (R)-S-Lactoylglutathione → GSH + H+ + D-Lactate in the cytosol. (R)-S-Lactoylglutathione hydrolase (EC 3.1.2.6), encoded by NMUL_RS08515.
- (R)-S-Lactoylglutathione ⇌ GSH + 2-Oxopropanal in the cytosol. (R)-S-Lactoylglutathione methylglyoxal-lyase (isomerizing) (EC 4.4.1.5), encoded by NMUL_RS13675.

Subsystem: Pyruvate metabolism